699186.6 (emmamglass/PATHGENN): Monoterpenoid biosynthesis
Organism: Enterococcus faecalis R712
4 reactions and 1 gene.
The model file names no subsystems; reactions are grouped by the subsystem or pathway that their identifiers have in BiGG, VMH, KEGG or MetaCyc, so a group may be only a fragment of its pathway.

1. (-)-Limonene,NADPH:oxygen oxidoreductase (6-hydroxylating) (rxn01786_c), EC 1.14.13.48
   NADPH + O2 + H+ + Limonene → (-)-trans-Carveol + H2O + NADP  (cytosol)
   Genes: ag:AAC25032

2. Carveol Dehydrogenase (rxn19263_c), EC 1.1.1.243
   NADP + (-)-trans-Carveol ⇌ Carvol + NADPH + H+  (cytosol)
   Genes: ag:AAC25032

3. (-)-Limonene,NADPH:oxygen oxidoreductase (7-hydroxylating) (rxn01788_c), EC 1.14.13.49
   NADPH + O2 + H+ + Limonene → Perillyl alcohol + H2O + NADP  (cytosol)
   Genes: ag:AAC25032

4. Geranyl-Diphosphate Diphosphate-Lyase [Cyclizing, (-)-Endo-Fenchol-Forming] (rxn01467_c), EC 4.2.3.10
   H2O + Geranyldiphosphate ⇌ Fenchyl alcohol + PPi + H+  (cytosol)